One subsystem of 423212.4 (emmamglass/PATHGENN), a genome-scale metabolic model of Legionella pneumophila 2300/99 Alcoy: 7 reactions and 8 genes.
The model file names no subsystems; reactions are grouped by the subsystem or pathway that their identifiers have in BiGG, VMH, KEGG or MetaCyc, so a group may be only a fragment of its pathway.
Gene identifiers with a prefix, such as dbr:Deba_1743, appear to be sequence matches in KEGG and can belong to other species.

1. Formate dehydrogenase (NADP+), EC 1.17.1.10, 1.2.1.43
   Formate + NADP => NADPH + CO2  (cytosol)
   Genes: dbr:Deba_1743

2. Methylamine:L-glutamate N-methyltransferase, EC 2.1.1.21
   Methanamine + L-Glutamate <=> N-Methyl-L-glutamate + NH3  (cytosol)
   Genes: nwa:Nwat_2963 or spl:Spea_3227

3. Fructose-Bisphosphate Aldolase, Putative, EC 4.1.2.13
   Glycerone-phosphate + Glyceraldehyde3-phosphate <=> D-fructose-1,6-bisphosphate  (cytosol)
   Genes: lph:LPV_0572

4. Phosphofructokinase, EC 2.7.1.11
   D-fructose-6-phosphate + ATP <=> ADP + H+ + D-fructose-1,6-bisphosphate  (cytosol)
   Genes: lph:LPV_2187

5. L-glutamate:coenzyme gamma-F420-2 (ADP-forming), EC 6.3.2.32
   Coenzyme F420 + ATP + L-Glutamate => 5-O-({[(2S)-1-{[(1S)-1-carboxylato-4-{[(1S)-1-carboxylato-4-{[(1S)-1,3-dicarboxylatopropyl]amino}-4-oxobutyl]amino}-4-oxobutyl]amino}-1-oxopropan-2-yl]oxy}phosphinato)-1-deoxy-1-(8-hydroxy-2,4-dioxo-2H-pyrimido[4,5-b]quinolin-3-id-10(4H)-yl)-D-ribitol + ADP + Phosphate + H+  (cytosol)
   Genes: fpl:Ferp_2172

6. carbon-monoxide,water:ferredoxin oxidoreductase, EC 1.2.7.4
   CO2 + 3 H+ + Reducedferredoxin <=> CO + H2O + Oxidizedferredoxin  (cytosol)
   Genes: mmd:GYY_08350

7. 5,10-methylenetetrahydromethanopterin:glycine hydroxymethyltransferase, EC 2.1.2.-, 2.1.2.1
   H4MPT + L-Serine <=> 5,10-Methylenetetrahydromethanopterin + H2O + Glycine  (cytosol)
   Genes: lph:LPV_0849

Genes: dbr:Deba_1743, nwa:Nwat_2963, spl:Spea_3227, lph:LPV_0572, lph:LPV_2187, fpl:Ferp_2172, mmd:GYY_08350, lph:LPV_0849

Subsystem: Methane metabolism